NAD metabolism in Bifidobacterium animalis lactis CNCM I 2494
Subsystem of AGORA2 Bifidobacterium animalis lactis CNCM I 2494, a genome-scale metabolic model of Bifidobacterium animalis lactis CNCM I 2494, version 2.01. It holds 10 reactions and 10 genes.

1. NAD Kinase (NADK), EC 2.7.1.23
   ATP + NAD+ => ADP + H+ + NADP+  (cytosol)
   Genes: 1042403.6.peg.751

2. NAD kinase (dTTP) (NADK2), EC 2.7.1.23
   dTTP + NAD+ => dTDP + H+ + NADP+  (cytosol)
   Genes: 1042403.6.peg.751

3. NAD(P) transhydrogenase (B-specific) (THD1), EC 1.6.1.1
   NAD+ + NADPH <=> NADH + NADP+  (cytosol)
   Genes: (1042403.6.peg.909 or 1042403.6.peg.908) or 1042403.6.peg.907

4. NAD(P) transhydrogenase (THD2), EC 1.6.1.1
   2 H+ [extracellular space] + NADH [cytosol] + NADP+ [cytosol] => 2 H+ [cytosol] + NAD+ [cytosol] + NADPH [cytosol]
   Genes: 1042403.6.peg.907 and (1042403.6.peg.909 or 1042403.6.peg.908)

5. NAD synthase (nh3) (NADS1), EC 6.3.1.5, 6.3.5.1
   ATP + Deamino-NAD+ + Ammonium => AMP + H+ + NAD+ + Diphosphate  (cytosol)
   Genes: 1042403.6.peg.1581 or 1042403.6.peg.1091 or 1042403.6.peg.1582

6. NAD Synthase (Glutamine-Hydrolysing) (NADS2), EC 6.3.5.1
   ATP + Deamino-NAD+ + L-glutamine + H2O => AMP + L-glutamate + H+ + NAD+ + Diphosphate  (cytosol)
   Genes: 1042403.6.peg.1581 or 1042403.6.peg.1091 or 1042403.6.peg.1582

7. NAPRTase (NAPRT), EC 2.4.2.11
   H+ + Nicotinate + 5-Phospho-alpha-D-ribose 1-diphosphate => Nicotinate D-ribonucleotide + Diphosphate  (cytosol)
   Genes: 1042403.6.peg.295

8. Nicotinate-Nucleotide Adenylyltransferase (NNATr), EC 2.7.7.1, 2.7.7.18
   ATP + H+ + Nicotinate D-ribonucleotide => Deamino-NAD+ + Diphosphate  (cytosol)
   Genes: 1042403.6.peg.757

9. Nicotinate-nucleotide dimethylbenzimidazole phosphoribosyltransferase (NNDMBRT), EC 2.4.2.21
   5,6-Dimethylbenzimidazole + Nicotinate D-ribonucleotide => N1-(5-Phospho-alpha-D-ribosyl)-5,6-dimethylbenzimidazole + H+ + Nicotinate  (cytosol)

10. Nicotinate D-Ribonucleotide Phosphohydrolase (NT5C), EC 3.1.3.-, 3.1.3.5
   H2O + Nicotinate D-ribonucleotide => Nicotinate D-ribonucleoside + phosphate  (cytosol)
   Genes: 1042403.6.peg.478